# Cardiolipin Biosynthesis CL(18:2(9Z,12Z)/18:1(9Z)/22:5(7Z,10Z,13Z,16Z,19Z)/18:0) (SMP0657450)

Organism: Rattus norvegicus
Category: Metabolite Pathway / Metabolic
Propagated by homology from SMP0217549

## Summary
Cardiolipin (CL) is an important component of the inner mitochondrial membrane where it constitutes about 20% of the total lipid composition. It is essential for the optimal function of numerous enzymes that are involved in mitochondrial energy metabolism (Wikipedia). Cardiolipin biosynthesis occurs mainly in the mitochondria, but there also exists an alternative synthesis route for CDP-diacylglycerol that takes place in the endoplasmic reticulum. This second route may supplement this pathway. All membrane-localized enzymes are coloured dark green in the image. First, dihydroxyacetone phosphate (or glycerone phosphate) from glycolysis is used by the cytosolic enzyme glycerol-3-phosphate dehydrogenase [NAD(+)] to synthesize sn-glycerol 3-phosphate. Second, the mitochondrial outer membrane enzyme glycerol-3-phosphate acyltransferase esterifies an acyl-group to the sn-1 position of sn-glycerol 3-phosphate to form 1-acyl-sn-glycerol 3-phosphate (lysophosphatidic acid or LPA). Third, the enzyme 1-acyl-sn-glycerol-3-phosphate acyltransferase converts LPA into phosphatidic acid (PA or 1,2-diacyl-sn-glycerol 3-phosphate) by esterifying an acyl-group to the sn-2 position of the glycerol backbone. PA is then transferred to the inner mitochondrial membrane to continue cardiolipin synthesis. Fourth, magnesium-dependent phosphatidate cytidylyltransferase catalyzes the conversion of PA into CDP-diacylglycerol. Fifth, CDP-diacylglycerol--glycerol-3-phosphate 3-phosphatidyltransferase synthesizes phosphatidylglycerophosphate (PGP). Sixth, phosphatidylglycerophosphatase and protein-tyrosine phosphatase dephosphorylates PGP to form phosphatidylglycerol (PG). Last, cardiolipin synthase catalyzes the synthesis of cardiolipin by transferring a phosphatidyl group from a second CDP-diacylglycerol to PG. It requires a divalent metal cation cofactor.

## References
PMID 15057822, PMID 22673903, PMID 15489334, PMID 15632090